One subsystem of blankName (saezlab/metabo-usecases), a genome-scale metabolic model of an organism or community that the file does not name: 4154 reactions and 556 genes (part 2 of 19).

154. L-Carnitine Outward Transport (H+ Antiport)
   H+ [extracellular] + L-carnitine [cytosol] → H+ [cytosol] + L-carnitine [extracellular]
   Genes: Slc22a4
   Evidence: PMID 12883891

155. Carnitine Transport by Atb0
   chloride [extracellular] + L-carnitine [extracellular] + 2 Na+ [extracellular] → chloride [cytosol] + L-carnitine [cytosol] + 2 Na+ [cytosol]
   Genes: Slc6a14

156. MAR05990
   chloride [cytosol] + K+ [cytosol] → chloride [extracellular] + K+ [extracellular]
   Genes: Slc12a4 or Slc12a5 or Slc12a6 or Slc12a7
   Evidence: PMID 12739168, 8663127

157. MAR04956
   2 chloride [extracellular] + K+ [extracellular] + Na+ [extracellular] → 2 chloride [cytosol] + K+ [cytosol] + Na+ [cytosol]
   Genes: Slc12a1 or Slc12a2
   Evidence: PMID 12739168, 8640224

158. Bicarbonate Transport (HCl/ (Hcl/NaHCO3 Antiport)
   chloride [cytosol] + H+ [cytosol] + HCO3- [extracellular] + Na+ [extracellular] ⇌ chloride [extracellular] + H+ [extracellular] + HCO3- [cytosol] + Na+ [cytosol]
   Genes: Slc4a10 or Slc4a8
   Evidence: PMID 14722772

159. MAR05454
   chloride [extracellular] + 2 Na+ [extracellular] + taurine [extracellular] → chloride [cytosol] + 2 Na+ [cytosol] + taurine [cytosol]
   Genes: Slc6a6
   Evidence: PMID 12719981

160. Transport of 3-Ureidopropionate
   chloride [extracellular] + 2 Na+ [extracellular] + 3-ureidopropionate [extracellular] ⇌ 3-ureidopropionate [cytosol] + chloride [cytosol] + 2 Na+ [cytosol]

161. Transport of 3-Ureidopropionate
   H+ [extracellular] + 3-ureidopropionate [extracellular] ⇌ 3-ureidopropionate [cytosol] + H+ [cytosol]

162. Transport of 3-Ureidopropionate
   3-ureidopropionate [extracellular] ⇌ 3-ureidopropionate [cytosol]

163. Betaine Transport by Bgt
   betaine [extracellular] + chloride [extracellular] + Na+ [extracellular] ⇌ betaine [cytosol] + chloride [cytosol] + Na+ [cytosol]
   Genes: Slc6a12

164. MAR08890
   betaine [cytosol] ⇌ betaine [mitochondria]

165. GABA Transport by Bgt
   4-aminobutyrate [extracellular] + chloride [extracellular] + Na+ [extracellular] ⇌ 4-aminobutyrate [cytosol] + chloride [cytosol] + Na+ [cytosol]
   Genes: Slc6a12

166. MAR07738
   3 4-aminobutyrate [cytosol] + ATP [cytosol] + H2O [cytosol] → 3 4-aminobutyrate [extracellular] + ADP [cytosol] + H+ [cytosol] + Pi [cytosol]
   Genes: Slc32a1

167. MAR04691
   4-aminobutyrate [extracellular] + 2 Na+ [extracellular] → 4-aminobutyrate [cytosol] + 2 Na+ [cytosol]
   Genes: Slc6a1 or Slc6a11 or Slc6a12 or Slc6a13

168. MAR04692
   4-aminobutyrate [cytosol] ⇌ 4-aminobutyrate [mitochondria]

169. MAR08355
   4-aminobutyrate [cytosol] + H+ [cytosol] ⇌ 4-aminobutyrate [lysosome] + H+ [lysosome]
   Genes: Slc36a1

170. GABA Secretion via Secretory Vesicle (ATP Driven)
   4-aminobutyrate [cytosol] + ATP [cytosol] + H2O [cytosol] → 4-aminobutyrate [extracellular] + ADP [cytosol] + H+ [cytosol] + Pi [cytosol]
   Genes: Slc32a1
   Evidence: PMID 12750892, 15383652

171. MAR08354
   4-aminobutyrate [extracellular] + H+ [extracellular] → 4-aminobutyrate [cytosol] + H+ [cytosol]
   Genes: Slc36a1

172. Transport of GABA
   4-aminobutyrate [cytosol] → 4-aminobutyrate [nucleus]

173. MAR09604
   4-aminobutyrate [extracellular] + 2 chloride [extracellular] + 3 Na+ [extracellular] → 4-aminobutyrate [cytosol] + 2 chloride [cytosol] + 3 Na+ [cytosol]
   Genes: Slc6a12

174. Malonate Transport, Antiport with Chloride
   chloride [extracellular] + malonate [cytosol] ⇌ chloride [cytosol] + malonate [extracellular]
   Evidence: PMID 3627105

175. Transport of L-Cysteate, Taurine Transport System
   chloride [extracellular] + 2 Na+ [extracellular] + L-cysteate [extracellular] ⇌ chloride [cytosol] + L-cysteate [cytosol] + 2 Na+ [cytosol]
   Evidence: PMID 4716833

176. 2-Methylbutyrylglycine Transport, Extracellular
   chloride [cytosol] + 3 Na+ [cytosol] + 2-methylbutyrylglycine [cytosol] ⇌ chloride [extracellular] + 3 Na+ [extracellular] + 2-methylbutyrylglycine [extracellular]
   Genes: Slc6a5
   Evidence: PMID 16899062, 2345678, 15817498, 12719981

177. MAR05455
   chloride [extracellular] + glycine [extracellular] + 2 Na+ [extracellular] → chloride [cytosol] + glycine [cytosol] + 2 Na+ [cytosol]
   Genes: Slc6a14 or Slc6a9
   Evidence: PMID 12719981

178. 3-Methyl-Crotonyl-Glycine Transport, Extracellular
   chloride [cytosol] + 3 Na+ [cytosol] + 3-methylcrotonoylglycine [cytosol] ⇌ chloride [extracellular] + 3 Na+ [extracellular] + 3-methylcrotonoylglycine [extracellular]
   Genes: Slc6a5
   Evidence: PMID 20649585, 12719981

179. MAR05457
   chloride [extracellular] + glycine [extracellular] + 3 Na+ [extracellular] → chloride [cytosol] + glycine [cytosol] + 3 Na+ [cytosol]
   Genes: Slc6a5

180. Isovalerylglycine Transport, Extracellular
   chloride [cytosol] + 3 Na+ [cytosol] + isovalerylglycine [cytosol] ⇌ chloride [extracellular] + 3 Na+ [extracellular] + isovalerylglycine [extracellular]
   Genes: Slc6a5
   Evidence: PMID 20649585, 12719981

181. MAR06058
   chloride [extracellular] → chloride [cytosol]
   Genes: Slc26a7 or Slc26a9
   Evidence: PMID 12811560

182. Chloride Hydroxide Mitochondrial Transport
   hydroxide [cytosol] + chloride [mitochondria] ⇌ chloride [cytosol] + hydroxide [mitochondria]

183. CLCFTRtm
   chloride [cytosol] ⇌ chloride [mitochondria]

184. MAR08745
   hydroxide [cytosol] + thiamin-P [mitochondria] ⇌ hydroxide [mitochondria] + thiamin-P [cytosol]

185. MAR08747
   2 hydroxide [mitochondria] + thiamin-PP [cytosol] → 2 hydroxide [cytosol] + thiamin-PP [mitochondria]

186. MAR06533
   2 chloride [extracellular] + hydroxide [cytosol] → 2 chloride [cytosol] + hydroxide [extracellular]
   Genes: Slc26a6

187. MAR07682
   5-formyl-THF [cytosol] + hydroxide [extracellular] ⇌ 5-formyl-THF [extracellular] + hydroxide [cytosol]
   Genes: Slc19a1
   Evidence: PMID 9602167

188. 5-Formyltetrahydrofolate Transport via Anion Antiport
   5-formyl-THF [extracellular] + H2O [cytosol] ⇌ 5-formyl-THF [cytosol] + H2O [extracellular]
   Genes: Slc19a1
   Evidence: PMID 11375437, 14770311

189. MAR07683
   5-methyl-THF [cytosol] + hydroxide [extracellular] ⇌ 5-methyl-THF [extracellular] + hydroxide [cytosol]
   Genes: Slc19a1
   Evidence: PMID 9602167

190. MAR03916
   5-methyl-THF [cytosol] ⇌ 5-methyl-THF [extracellular]
   Genes: Folr1 or Folr2

191. 5-Methyltetrahydrofolate Transport via Anion Antiport
   5-methyl-THF [extracellular] + H2O [cytosol] ⇌ 5-methyl-THF [cytosol] + H2O [extracellular]
   Genes: Slc19a1
   Evidence: PMID 11375437, 14770311

192. MAR07684
   folate [cytosol] + hydroxide [extracellular] ⇌ folate [extracellular] + hydroxide [cytosol]
   Genes: Slc19a1
   Evidence: PMID 9602167

193. MAR05007
   folate [extracellular] → folate [cytosol]
   Genes: Folr1 or Folr2
   Evidence: PMID 14739191, 14977409, 14998787, 16109384, 16171773, 16750224

194. MAR05006
   folate [cytosol] → folate [mitochondria]
   Evidence: PMID 14739191, 14977409, 14998787, 16109384, 16171773, 16750224

195. Folate Transport via Anion Antiport, EC 3.1.3.11
   folate [extracellular] + H2O [cytosol] ⇌ folate [cytosol] + H2O [extracellular]
   Genes: Slc19a1
   Evidence: PMID 11375437, 14770311

196. Folate Transport by ABCa11
   ATP [cytosol] + folate [cytosol] + H2O [cytosol] → ADP [cytosol] + folate [extracellular] + H+ [cytosol] + Pi [cytosol]
   Genes: Abcb4 or Abcc1 or Abcc2 or Abcc4 or Abcc5 or Abcg2

197. Transport of Folate
   folate [extracellular] + H+ [extracellular] → folate [cytosol] + H+ [cytosol]
   Genes: Slc46a1
   Evidence: PMID 19762432
   Note: https://doi.org/10.1258/000456306775141713 chapter 17, page 353

198. Folate Transport by Oat1
   AKG [cytosol] + folate [extracellular] + Na+ [extracellular] ⇌ AKG [extracellular] + folate [cytosol] + Na+ [cytosol]
   Genes: Slc22a6

199. MAR04933
   AKG [extracellular] + Na+ [extracellular] → AKG [cytosol] + Na+ [cytosol]
   Genes: Slc25a19
   Evidence: PMID 11287335, 11327718

200. MAR09588
   AKG [cytosol] + cimetidine [extracellular] → AKG [extracellular] + cimetidine [cytosol]
   Genes: Slc22a6 or Slc22a7 or Slc22a8

201. MAR05992
   AKG [extracellular] + 3 Na+ [extracellular] → AKG [cytosol] + 3 Na+ [cytosol]
   Genes: Slc13a3
   Evidence: PMID 12739168, 12915942

202. MAR06014
   AKG [cytosol] + pyruvate [extracellular] ⇌ AKG [extracellular] + pyruvate [cytosol]
   Genes: Slc16a1 or Slc16a3 or Slc16a4 or Slc16a5 or Slc16a6 or Slc16a7 or Slc16a8
   Evidence: PMID 12739169

203. MAR06022
   acetate [extracellular] + AKG [cytosol] ⇌ acetate [cytosol] + AKG [extracellular]
   Genes: Slc16a1 or Slc16a3 or Slc16a4 or Slc16a5 or Slc16a6 or Slc16a7 or Slc16a8
   Evidence: PMID 12739169

204. MAR06001
   acetate [cytosol] + acetoacetate [extracellular] ⇌ acetate [extracellular] + acetoacetate [cytosol]
   Genes: Slc16a1 or Slc16a3 or Slc16a4 or Slc16a5 or Slc16a6 or Slc16a7 or Slc16a8
   Evidence: PMID 12739169

205. MAR04934
   acetate [extracellular] + Na+ [extracellular] → acetate [cytosol] + Na+ [cytosol]
   Evidence: PMID 12107270, 12739169, 12829793, 17245649, 18375207, 8476015, 8557697, 9786900

206. MAR06008
   2-hydroxybutyrate [cytosol] + acetate [extracellular] ⇌ 2-hydroxybutyrate [extracellular] + acetate [cytosol]
   Genes: Slc16a1 or Slc16a3 or Slc16a4 or Slc16a5 or Slc16a6 or Slc16a7 or Slc16a8
   Evidence: PMID 12739169

207. MAR06006
   2-hydroxybutyrate [cytosol] + acetoacetate [extracellular] ⇌ 2-hydroxybutyrate [extracellular] + acetoacetate [cytosol]
   Genes: Slc16a1 or Slc16a3 or Slc16a4 or Slc16a5 or Slc16a6 or Slc16a7 or Slc16a8
   Evidence: PMID 12739169

208. MAR06007
   2-hydroxybutyrate [cytosol] + pyruvate [extracellular] ⇌ 2-hydroxybutyrate [extracellular] + pyruvate [cytosol]
   Genes: Slc16a1 or Slc16a3 or Slc16a4 or Slc16a5 or Slc16a6 or Slc16a7 or Slc16a8
   Evidence: PMID 12739169

209. MAR06009
   2-hydroxybutyrate [cytosol] + formate [extracellular] ⇌ 2-hydroxybutyrate [extracellular] + formate [cytosol]
   Genes: Slc16a1 or Slc16a3 or Slc16a4 or Slc16a5 or Slc16a6 or Slc16a7 or Slc16a8
   Evidence: PMID 12739169

210. MAR06010
   2-hydroxybutyrate [cytosol] + propanoate [extracellular] ⇌ 2-hydroxybutyrate [extracellular] + propanoate [cytosol]
   Genes: Slc16a1 or Slc16a3 or Slc16a4 or Slc16a5 or Slc16a6 or Slc16a7 or Slc16a8
   Evidence: PMID 12739169

211. MAR06011
   2-hydroxybutyrate [cytosol] + L-lactate [extracellular] ⇌ 2-hydroxybutyrate [extracellular] + L-lactate [cytosol]
   Genes: Slc16a1 or Slc16a3 or Slc16a4 or Slc16a5 or Slc16a6 or Slc16a7 or Slc16a8
   Evidence: PMID 12739169

212. MAR06012
   2-hydroxybutyrate [cytosol] + butyrate [extracellular] ⇌ 2-hydroxybutyrate [extracellular] + butyrate [cytosol]
   Genes: Slc16a1 or Slc16a3 or Slc16a4 or Slc16a5 or Slc16a6 or Slc16a7 or Slc16a8
   Evidence: PMID 12739169

213. MAR06013
   2-hydroxybutyrate [cytosol] + retinoate [extracellular] ⇌ 2-hydroxybutyrate [extracellular] + retinoate [cytosol]
   Genes: Slc16a1 or Slc16a3 or Slc16a4 or Slc16a5 or Slc16a6 or Slc16a7 or Slc16a8
   Evidence: PMID 12739169

214. MAR06030
   2-hydroxybutyrate [cytosol] + AKG [extracellular] ⇌ 2-hydroxybutyrate [extracellular] + AKG [cytosol]
   Genes: Slc16a1 or Slc16a3 or Slc16a4 or Slc16a5 or Slc16a6 or Slc16a7 or Slc16a8
   Evidence: PMID 12739169

215. MAR06054
   (R)-3-hydroxybutanoate [cytosol] + 2-hydroxybutyrate [extracellular] ⇌ (R)-3-hydroxybutanoate [extracellular] + 2-hydroxybutyrate [cytosol]
   Genes: Slc16a1 or Slc16a3 or Slc16a4 or Slc16a5 or Slc16a6 or Slc16a7 or Slc16a8
   Evidence: PMID 12739169

216. MAR05018
   (R)-3-hydroxybutanoate [extracellular] + H+ [extracellular] → (R)-3-hydroxybutanoate [cytosol] + H+ [cytosol]
   Genes: Slc16a1 or Slc16a3 or Slc16a4 or Slc16a5 or Slc16a6 or Slc16a7 or Slc16a8
   Evidence: PMID 12739169, 18305372

217. MAR06021
   (R)-3-hydroxybutanoate [cytosol] + pyruvate [extracellular] ⇌ (R)-3-hydroxybutanoate [extracellular] + pyruvate [cytosol]
   Genes: Slc16a1 or Slc16a3 or Slc16a4 or Slc16a5 or Slc16a6 or Slc16a7 or Slc16a8
   Evidence: PMID 12739169

218. MAR06029
   (R)-3-hydroxybutanoate [cytosol] + AKG [extracellular] ⇌ (R)-3-hydroxybutanoate [extracellular] + AKG [cytosol]
   Genes: Slc16a1 or Slc16a3 or Slc16a4 or Slc16a5 or Slc16a6 or Slc16a7 or Slc16a8
   Evidence: PMID 12739169

219. MAR06036
   (R)-3-hydroxybutanoate [cytosol] + acetate [extracellular] ⇌ (R)-3-hydroxybutanoate [extracellular] + acetate [cytosol]
   Genes: Slc16a1 or Slc16a3 or Slc16a4 or Slc16a5 or Slc16a6 or Slc16a7 or Slc16a8
   Evidence: PMID 12739169

220. MAR06041
   (R)-3-hydroxybutanoate [cytosol] + formate [extracellular] ⇌ (R)-3-hydroxybutanoate [extracellular] + formate [cytosol]
   Genes: Slc16a1 or Slc16a3 or Slc16a4 or Slc16a5 or Slc16a6 or Slc16a7 or Slc16a8
   Evidence: PMID 12739169

221. MAR06045
   (R)-3-hydroxybutanoate [cytosol] + propanoate [extracellular] ⇌ (R)-3-hydroxybutanoate [extracellular] + propanoate [cytosol]
   Genes: Slc16a1 or Slc16a3 or Slc16a4 or Slc16a5 or Slc16a6 or Slc16a7 or Slc16a8
   Evidence: PMID 12739169

222. MAR06047
   (R)-3-hydroxybutanoate [cytosol] + acetoacetate [extracellular] ⇌ (R)-3-hydroxybutanoate [extracellular] + acetoacetate [cytosol]
   Genes: Slc16a1 or Slc16a3 or Slc16a4 or Slc16a5 or Slc16a6 or Slc16a7 or Slc16a8
   Evidence: PMID 12739169

223. MAR06050
   (R)-3-hydroxybutanoate [cytosol] + L-lactate [extracellular] ⇌ (R)-3-hydroxybutanoate [extracellular] + L-lactate [cytosol]
   Genes: Slc16a1 or Slc16a3 or Slc16a4 or Slc16a5 or Slc16a6 or Slc16a7 or Slc16a8
   Evidence: PMID 12739169

224. MAR06052
   (R)-3-hydroxybutanoate [cytosol] + butyrate [extracellular] ⇌ (R)-3-hydroxybutanoate [extracellular] + butyrate [cytosol]
   Genes: Slc16a1 or Slc16a3 or Slc16a4 or Slc16a5 or Slc16a6 or Slc16a7 or Slc16a8
   Evidence: PMID 12739169

225. MAR06053
   (R)-3-hydroxybutanoate [cytosol] + retinoate [extracellular] ⇌ (R)-3-hydroxybutanoate [extracellular] + retinoate [cytosol]
   Genes: Slc16a1 or Slc16a3 or Slc16a4 or Slc16a5 or Slc16a6 or Slc16a7 or Slc16a8
   Evidence: PMID 12739169

226. MAR06005
   acetoacetate [cytosol] + retinoate [extracellular] ⇌ acetoacetate [extracellular] + retinoate [cytosol]
   Genes: Slc16a1 or Slc16a3 or Slc16a4 or Slc16a5 or Slc16a6 or Slc16a7 or Slc16a8
   Evidence: PMID 12739169

227. MAR04976
   acetoacetate [extracellular] + H+ [extracellular] → acetoacetate [cytosol] + H+ [cytosol]
   Genes: Slc16a1 or Slc16a3 or Slc16a4 or Slc16a5 or Slc16a6 or Slc16a7 or Slc16a8
   Evidence: PMID 12107270, 12739169, 12829793, 17173541, 17245649, 18305372, 18375207, 8476015, 8557697, 9786900

228. MAR06000
   acetoacetate [cytosol] + pyruvate [extracellular] ⇌ acetoacetate [extracellular] + pyruvate [cytosol]
   Genes: Slc16a1 or Slc16a3 or Slc16a4 or Slc16a5 or Slc16a6 or Slc16a7 or Slc16a8
   Evidence: PMID 12739169

229. MAR06002
   acetoacetate [cytosol] + formate [extracellular] ⇌ acetoacetate [extracellular] + formate [cytosol]
   Genes: Slc16a1 or Slc16a3 or Slc16a4 or Slc16a5 or Slc16a6 or Slc16a7 or Slc16a8
   Evidence: PMID 12739169

230. MAR06003
   acetoacetate [cytosol] + propanoate [extracellular] ⇌ acetoacetate [extracellular] + propanoate [cytosol]
   Genes: Slc16a1 or Slc16a3 or Slc16a4 or Slc16a5 or Slc16a6 or Slc16a7 or Slc16a8
   Evidence: PMID 12739169

231. MAR06004
   acetoacetate [extracellular] + L-lactate [cytosol] ⇌ acetoacetate [cytosol] + L-lactate [extracellular]
   Genes: Slc16a1 or Slc16a3 or Slc16a4 or Slc16a5 or Slc16a6 or Slc16a7 or Slc16a8
   Evidence: PMID 12739169

232. MAR06025
   acetoacetate [extracellular] + AKG [cytosol] ⇌ acetoacetate [cytosol] + AKG [extracellular]
   Genes: Slc16a1 or Slc16a3 or Slc16a4 or Slc16a5 or Slc16a6 or Slc16a7 or Slc16a8
   Evidence: PMID 12739169

233. MAR06046
   acetoacetate [cytosol] + butyrate [extracellular] ⇌ acetoacetate [extracellular] + butyrate [cytosol]
   Genes: Slc16a1 or Slc16a3 or Slc16a4 or Slc16a5 or Slc16a6 or Slc16a7 or Slc16a8
   Evidence: PMID 12739169

234. MAR00155
   butyrate [extracellular] ⇌ butyrate [cytosol]
   Genes: Cd36 or Fabp1 or Fabp12 or Fabp2 or Fabp3 or Fabp4 or Fabp5 or Fabp6 or Fabp7 or Fabp9 or Slc27a1 or Slc27a3 or Slc27a4 or Slc27a6

235. MAR06019
   butyrate [cytosol] + pyruvate [extracellular] ⇌ butyrate [extracellular] + pyruvate [cytosol]
   Genes: Slc16a1 or Slc16a3 or Slc16a4 or Slc16a5 or Slc16a6 or Slc16a7 or Slc16a8
   Evidence: PMID 12739169

236. MAR06027
   AKG [cytosol] + butyrate [extracellular] ⇌ AKG [extracellular] + butyrate [cytosol]
   Genes: Slc16a1 or Slc16a3 or Slc16a4 or Slc16a5 or Slc16a6 or Slc16a7 or Slc16a8
   Evidence: PMID 12739169

237. MAR06023
   AKG [cytosol] + formate [extracellular] ⇌ AKG [extracellular] + formate [cytosol]
   Genes: Slc16a1 or Slc16a3 or Slc16a4 or Slc16a5 or Slc16a6 or Slc16a7 or Slc16a8
   Evidence: PMID 12739169

238. MAR06024
   AKG [cytosol] + propanoate [extracellular] ⇌ AKG [extracellular] + propanoate [cytosol]
   Genes: Slc16a1 or Slc16a3 or Slc16a4 or Slc16a5 or Slc16a6 or Slc16a7 or Slc16a8
   Evidence: PMID 12739169

239. MAR06026
   AKG [cytosol] + L-lactate [extracellular] ⇌ AKG [extracellular] + L-lactate [cytosol]
   Genes: Slc16a1 or Slc16a3 or Slc16a4 or Slc16a5 or Slc16a6 or Slc16a7 or Slc16a8
   Evidence: PMID 12739169

240. MAR06028
   AKG [cytosol] + retinoate [extracellular] ⇌ AKG [extracellular] + retinoate [cytosol]
   Genes: Slc16a1 or Slc16a3 or Slc16a4 or Slc16a5 or Slc16a6 or Slc16a7 or Slc16a8
   Evidence: PMID 12739169

241. Transport of Kynurenic Acid
   AKG [cytosol] + 4-hydroxy-2-quinolinecarboxylic acid [extracellular] ⇌ 4-hydroxy-2-quinolinecarboxylic acid [cytosol] + AKG [extracellular]
   Genes: Slc22a6 or Slc22a8

242. Transport of Kynurenic Acid
   4-hydroxy-2-quinolinecarboxylic acid [extracellular] ⇌ 4-hydroxy-2-quinolinecarboxylic acid [cytosol]

243. Transport of 2-Oxoadipate by Alpha-Ketoglutarate Antiport, EC 3.1.1.4
   2-oxoadipate [cytosol] + AKG [extracellular] ⇌ AKG [cytosol] + 2-oxoadipate [extracellular]

244. MAR09623
   AKG [cytosol] + dehydroepiandrosterone sulfate [extracellular] → AKG [extracellular] + dehydroepiandrosterone sulfate [cytosol]
   Genes: Slc22a7

245. Transport of Homovanillate by Oat3
   AKG [extracellular] + homovanillate [cytosol] ⇌ AKG [cytosol] + homovanillate [extracellular]
   Genes: Slc22a8
   Evidence: PMID 11967025, 12679720, 21865262

246. MAR09624
   AKG [cytosol] + estrone 3-sulfate [extracellular] → AKG [extracellular] + estrone 3-sulfate [cytosol]
   Genes: Slc22a7

247. Transport of 3-Hydroxy-Glutarate, Extracellular, Antiport
   AKG [extracellular] + 3-Hydroxy-Glutarate [cytosol] ⇌ AKG [cytosol] + 3-Hydroxy-Glutarate [extracellular]
   Genes: Slc22a8

248. MAR08022
   AKG [cytosol] + L-2-aminoadipate [mitochondria] ⇌ AKG [mitochondria] + L-2-aminoadipate [cytosol]
   Genes: Slc25a21

249. MAR04237
   2-oxoadipate [cytosol] + AKG [mitochondria] ⇌ 2-oxoadipate [mitochondria] + AKG [cytosol]
   Genes: Slc25a21
   Evidence: PMID 14598172

250. MAR04851
   AKG [cytosol] + succinate [mitochondria] ⇌ AKG [mitochondria] + succinate [cytosol]
   Genes: Slc25a10
   Evidence: PMID 14598172, 17173541, 18406340, 10585886, 4424886, 4441366, 5099217, 8329439

251. MAR04852
   AKG [cytosol] + malate [mitochondria] ⇌ AKG [mitochondria] + malate [cytosol]
   Genes: Slc25a11
   Evidence: PMID 14598172, 17173541, 18406340, 10585886, 4424886, 4441366, 5099217, 8329439

252. MAR06286
   AKG [mitochondria] + citrate [cytosol] + H+ [cytosol] → AKG [cytosol] + citrate [mitochondria] + H+ [mitochondria]
   Genes: Slc25a1
   Evidence: PMID 14598172

253. MAR06330
   AKG [cytosol] + Pi [mitochondria] → AKG [mitochondria] + Pi [cytosol]
   Genes: Slc25a10
   Evidence: PMID 14598172, 10585886, 4424886, 4441366, 5099217, 8329439

254. MAR06289
   AKG [mitochondria] + H+ [cytosol] + isocitrate [cytosol] → AKG [cytosol] + H+ [mitochondria] + isocitrate [mitochondria]
   Genes: Slc25a1
   Evidence: PMID 14598172

255. MAR00713
   AKG [cytosol] + isocitrate [peroxisome] → AKG [peroxisome] + isocitrate [cytosol]
   Genes: Hif1a
   Evidence: PMID 16919238, 14598172, 18406340, 8132483, 16919238, 17173541

256. MAR07797
   AKG [cytosol] ⇌ AKG [peroxisome]

257. MAR04972
   citrate [cytosol] + isocitrate [mitochondria] ⇌ citrate [mitochondria] + isocitrate [cytosol]
   Genes: Slc25a1
   Evidence: PMID 14598172

258. MAR04964
   citrate [mitochondria] + H+ [mitochondria] + malate [cytosol] → citrate [cytosol] + H+ [cytosol] + malate [mitochondria]
   Genes: Slc25a1
   Evidence: PMID 14598172, 18406340, 8132483, 16919238, 17173541

259. MAR04971
   citrate [mitochondria] + PEP [cytosol] ⇌ citrate [cytosol] + PEP [mitochondria]
   Genes: Slc25a1
   Evidence: PMID 14598172

260. MAR06276
   cis-aconitate [cytosol] + citrate [mitochondria] ⇌ cis-aconitate [mitochondria] + citrate [cytosol]
   Genes: Slc25a1
   Evidence: PMID 14598172

261. MAR06277
   cis-aconitate [cytosol] + isocitrate [mitochondria] ⇌ cis-aconitate [mitochondria] + isocitrate [cytosol]
   Genes: Slc25a1
   Evidence: PMID 14598172

262. MAR06298
   cis-aconitate [mitochondria] + PEP [cytosol] ⇌ cis-aconitate [cytosol] + PEP [mitochondria]
   Genes: Slc25a1
   Evidence: PMID 14598172

263. MAR06293
   AKG [mitochondria] + cis-aconitate [cytosol] + H+ [cytosol] → AKG [cytosol] + cis-aconitate [mitochondria] + H+ [mitochondria]
   Genes: Slc25a1
   Evidence: PMID 14598172

264. Mitochondrial Carrier (Mc) Tcdb:2.A.29.7.2
   AKG [cytosol] + isocitrate [mitochondria] ⇌ AKG [mitochondria] + isocitrate [cytosol]
   Genes: Slc25a1
   Evidence: PMID 14598172, 16919238, 17173541, 18406340, 8132483

265. Mitochondrial Carrier (Mc) Tcdb:2.A.29.7.2
   AKG [cytosol] + citrate [mitochondria] ⇌ AKG [mitochondria] + citrate [cytosol]
   Genes: Slc25a1
   Evidence: PMID 14598172, 16919238, 17173541, 18406340, 8132483

266. Mitochondrial Carrier (Mc) Tcdb:2.A.29.7.2
   AKG [cytosol] + cis-aconitate [mitochondria] ⇌ AKG [mitochondria] + cis-aconitate [cytosol]
   Genes: Slc25a1
   Evidence: PMID 14598172, 16919238, 17173541, 18406340, 8132483

267. MAR06294
   cis-aconitate [cytosol] + H+ [cytosol] + succinate [mitochondria] → cis-aconitate [mitochondria] + H+ [mitochondria] + succinate [cytosol]
   Genes: Slc25a1
   Evidence: PMID 14598172

268. Mitochondrial Carrier (Mc) Tcdb:2.A.29.7.2
   cis-aconitate [mitochondria] + succinate [cytosol] ⇌ cis-aconitate [cytosol] + succinate [mitochondria]
   Genes: Slc25a1
   Evidence: PMID 14598172, 16919238, 17173541, 18406340, 8132483

269. MAR06295
   cis-aconitate [cytosol] + H+ [cytosol] + malate [mitochondria] → cis-aconitate [mitochondria] + H+ [mitochondria] + malate [cytosol]
   Genes: Slc25a1
   Evidence: PMID 14598172

270. Mitochondrial Carrier (Mc) Tcdb:2.A.29.7.2
   cis-aconitate [mitochondria] + malate [cytosol] ⇌ cis-aconitate [cytosol] + malate [mitochondria]
   Genes: Slc25a1
   Evidence: PMID 14598172, 16919238, 17173541, 18406340, 8132483

271. MAR06296
   cis-aconitate [cytosol] + H+ [cytosol] + oxalate [mitochondria] → cis-aconitate [mitochondria] + H+ [mitochondria] + oxalate [cytosol]
   Genes: Slc25a1
   Evidence: PMID 14598172

272. Mitochondrial Carrier (Mc) Tcdb:2.A.29.7.2
   cis-aconitate [mitochondria] + oxalate [cytosol] ⇌ cis-aconitate [cytosol] + oxalate [mitochondria]
   Genes: Slc25a1
   Evidence: PMID 14598172, 16919238, 17173541, 18406340, 8132483

273. Transport of Cis-Aconitate, Extracellular
   cis-aconitate [cytosol] + 3 Na+ [cytosol] ⇌ 3 Na+ [extracellular] + cis-aconitate [extracellular]

274. MAR06288
   citrate [cytosol] + H+ [cytosol] + oxalate [mitochondria] → citrate [mitochondria] + H+ [mitochondria] + oxalate [cytosol]
   Genes: Slc25a1
   Evidence: PMID 14598172

275. MAR04957
   citrate [mitochondria] → citrate [cytosol]

276. MAR06287
   citrate [cytosol] + H+ [cytosol] + succinate [mitochondria] → citrate [mitochondria] + H+ [mitochondria] + succinate [cytosol]
   Genes: Slc25a1
   Evidence: PMID 14598172

277. Citrate Transport, Mitochondrial, EC 4.2.1.56
   citrate [cytosol] + malate [mitochondria] ⇌ citrate [mitochondria] + malate [cytosol]
   Genes: Slc25a1
   Evidence: PMID 14598172

278. Mitochondrial Carrier (Mc) Tcdb:2.A.29.7.2
   citrate [cytosol] + succinate [mitochondria] ⇌ citrate [mitochondria] + succinate [cytosol]
   Genes: Slc25a1
   Evidence: PMID 14598172, 16919238, 17173541, 18406340, 8132483

279. Mitochondrial Carrier (Mc) Tcdb:2.A.29.7.2
   citrate [mitochondria] + oxalate [cytosol] ⇌ citrate [cytosol] + oxalate [mitochondria]
   Genes: Slc25a1
   Evidence: PMID 14598172, 16919238, 17173541, 18406340, 8132483

280. MAR06292
   H+ [cytosol] + isocitrate [cytosol] + oxalate [mitochondria] → H+ [mitochondria] + isocitrate [mitochondria] + oxalate [cytosol]
   Genes: Slc25a1
   Evidence: PMID 14598172

281. MAR06297
   isocitrate [mitochondria] + PEP [cytosol] ⇌ isocitrate [cytosol] + PEP [mitochondria]
   Genes: Slc25a1
   Evidence: PMID 14598172

282. MAR06290
   H+ [cytosol] + isocitrate [cytosol] + succinate [mitochondria] → H+ [mitochondria] + isocitrate [mitochondria] + succinate [cytosol]
   Genes: Slc25a1
   Evidence: PMID 14598172

283. Mitochondrial Carrier (Mc) Tcdb:2.A.29.7.2
   isocitrate [mitochondria] + malate [cytosol] ⇌ isocitrate [cytosol] + malate [mitochondria]
   Genes: Slc25a1
   Evidence: PMID 14598172, 16919238, 17173541, 18406340, 8132483

284. MAR06291
   H+ [cytosol] + isocitrate [cytosol] + malate [mitochondria] → H+ [mitochondria] + isocitrate [mitochondria] + malate [cytosol]
   Genes: Slc25a1
   Evidence: PMID 14598172

285. Mitochondrial Carrier (Mc) Tcdb:2.A.29.7.2
   isocitrate [mitochondria] + succinate [cytosol] ⇌ isocitrate [cytosol] + succinate [mitochondria]
   Genes: Slc25a1
   Evidence: PMID 14598172, 16919238, 17173541, 18406340, 8132483

286. MAR06986
   isocitrate [cytosol] ⇌ isocitrate [peroxisome]

287. Mitochondrial Carrier (Mc) Tcdb:2.A.29.7.2
   isocitrate [mitochondria] + oxalate [cytosol] ⇌ isocitrate [cytosol] + oxalate [mitochondria]
   Genes: Slc25a1
   Evidence: PMID 14598172, 16919238, 17173541, 18406340, 8132483

288. Transport of Isocitrate
   isocitrate [extracellular] ⇌ isocitrate [cytosol]

289. MAR04854
   fumarate [cytosol] + succinate [mitochondria] ⇌ fumarate [mitochondria] + succinate [cytosol]
   Genes: Slc25a10
   Evidence: PMID 14598172, 17173541, 18406340, 10585886, 4424886, 4441366, 5099217, 8329439

290. MAR04855
   fumarate [cytosol] + malate [mitochondria] ⇌ fumarate [mitochondria] + malate [cytosol]
   Genes: Slc25a11
   Evidence: PMID 14598172, 17173541, 18406340, 10585886, 4424886, 4441366, 5099217, 8329439

291. MAR06521
   fumarate [cytosol] + thiosulfate [mitochondria] ⇌ fumarate [mitochondria] + thiosulfate [cytosol]
   Genes: Slc25a10

292. MAR08741
   fumarate [cytosol] + sulfite [mitochondria] ⇌ fumarate [mitochondria] + sulfite [cytosol]
   Genes: Slc25a10

293. MAR08742
   fumarate [cytosol] + sulfate [mitochondria] ⇌ fumarate [mitochondria] + sulfate [cytosol]
   Genes: Slc25a10

294. MAR01913
   2 ATP [cytosol] + 2 H2O [cytosol] + sulfate [cytosol] → 2 ADP [cytosol] + 2 H+ [cytosol] + 2 Pi [cytosol] + sulfate [extracellular]
   Evidence: PMID 15297262

295. MAR01914
   HCO3- [cytosol] + sulfate [extracellular] → HCO3- [extracellular] + sulfate [cytosol]
   Genes: Slc26a1 or Slc26a11 or Slc26a2 or Slc26a3 or Slc26a7 or Slc26a8 or Slc26a9
   Evidence: PMID 12759755

296. MAR06112
   HCO3- [cytosol] + S-glutathionyl-2-4-dinitrobenzene [cytosol] + thyroxine [extracellular] ⇌ HCO3- [extracellular] + S-glutathionyl-2-4-dinitrobenzene [extracellular] + thyroxine [cytosol]
   Genes: (Slco1a1 or Slco1a4 or Slco1a5) and Slco1b2
   Evidence: PMID 14579113, 11076396

297. MAR06113
   HCO3- [cytosol] + S-glutathionyl-ethacrynic acid [cytosol] + thyroxine [extracellular] ⇌ HCO3- [extracellular] + S-glutathionyl-ethacrynic acid [extracellular] + thyroxine [cytosol]
   Genes: (Slco1a1 or Slco1a4 or Slco1a5) and Slco1b2
   Evidence: PMID 14579113, 11076396

298. MAR06115
   HCO3- [cytosol] + S-glutathionyl-2-4-dinitrobenzene [cytosol] + triiodothyronine [extracellular] ⇌ HCO3- [extracellular] + S-glutathionyl-2-4-dinitrobenzene [extracellular] + triiodothyronine [cytosol]
   Genes: (Slco1a1 or Slco1a4 or Slco1a5) and Slco1b2
   Evidence: PMID 14579113, 11076396

299. MAR06116
   HCO3- [cytosol] + S-glutathionyl-ethacrynic acid [cytosol] + triiodothyronine [extracellular] ⇌ HCO3- [extracellular] + S-glutathionyl-ethacrynic acid [extracellular] + triiodothyronine [cytosol]
   Genes: (Slco1a1 or Slco1a4 or Slco1a5) and Slco1b2
   Evidence: PMID 14579113, 11076396

300. MAR06118
   HCO3- [cytosol] + reverse triiodthyronine [extracellular] + S-glutathionyl-2-4-dinitrobenzene [cytosol] ⇌ HCO3- [extracellular] + reverse triiodthyronine [cytosol] + S-glutathionyl-2-4-dinitrobenzene [extracellular]
   Genes: (Slco1a1 or Slco1a4 or Slco1a5) and Slco1b2
   Evidence: PMID 14579113, 11076396

301. MAR06119
   HCO3- [cytosol] + reverse triiodthyronine [extracellular] + S-glutathionyl-ethacrynic acid [cytosol] ⇌ HCO3- [extracellular] + reverse triiodthyronine [cytosol] + S-glutathionyl-ethacrynic acid [extracellular]
   Genes: (Slco1a1 or Slco1a4 or Slco1a5) and Slco1b2
   Evidence: PMID 14579113, 11076396

302. MAR06121
   HCO3- [cytosol] + prostaglandin E2 [extracellular] + S-glutathionyl-2-4-dinitrobenzene [cytosol] ⇌ HCO3- [extracellular] + prostaglandin E2 [cytosol] + S-glutathionyl-2-4-dinitrobenzene [extracellular]
   Genes: (Slco1a1 or Slco1a4 or Slco1a5) and Slco1b2
   Evidence: PMID 14579113, 11076396

303. MAR06122
   HCO3- [cytosol] + prostaglandin E2 [extracellular] + S-glutathionyl-ethacrynic acid [cytosol] ⇌ HCO3- [extracellular] + prostaglandin E2 [cytosol] + S-glutathionyl-ethacrynic acid [extracellular]
   Genes: (Slco1a1 or Slco1a4 or Slco1a5) and Slco1b2
   Evidence: PMID 14579113, 11076396

304. MAR06126
   glutathionyl-leukotriene C4 [cytosol] + HCO3- [cytosol] + leukotriene C4 [extracellular] ⇌ glutathionyl-leukotriene C4 [extracellular] + HCO3- [extracellular] + leukotriene C4 [cytosol]
   Genes: Slco1b2
   Evidence: PMID 14579113, 11076396

305. MAR06130
   estrone 3-sulfate [extracellular] + glutathionyl-leukotriene C4 [cytosol] + HCO3- [cytosol] ⇌ estrone 3-sulfate [cytosol] + glutathionyl-leukotriene C4 [extracellular] + HCO3- [extracellular]
   Genes: Slco1b2
   Evidence: PMID 14579113, 11076396

306. MAR06131
   estrone 3-sulfate [extracellular] + HCO3- [cytosol] + S-glutathionyl-2-4-dinitrobenzene [cytosol] ⇌ estrone 3-sulfate [cytosol] + HCO3- [extracellular] + S-glutathionyl-2-4-dinitrobenzene [extracellular]
   Genes: Slco1b2
   Evidence: PMID 14579113, 11076396

307. MAR06132
   estrone 3-sulfate [extracellular] + HCO3- [cytosol] + S-glutathionyl-ethacrynic acid [cytosol] ⇌ estrone 3-sulfate [cytosol] + HCO3- [extracellular] + S-glutathionyl-ethacrynic acid [extracellular]
   Genes: Slco1b2
   Evidence: PMID 14579113, 11076396

308. MAR07944
   estrone 3-sulfate [cytosol] ⇌ estrone 3-sulfate [endoplasmic reticulum]

309. MAR06127
   HCO3- [cytosol] + leukotriene C4 [extracellular] + S-glutathionyl-2-4-dinitrobenzene [cytosol] ⇌ HCO3- [extracellular] + leukotriene C4 [cytosol] + S-glutathionyl-2-4-dinitrobenzene [extracellular]
   Genes: Slco1b2
   Evidence: PMID 14579113, 11076396

310. MAR06128
   HCO3- [cytosol] + leukotriene C4 [extracellular] + S-glutathionyl-ethacrynic acid [cytosol] ⇌ HCO3- [extracellular] + leukotriene C4 [cytosol] + S-glutathionyl-ethacrynic acid [extracellular]
   Genes: Slco1b2
   Evidence: PMID 14579113, 11076396

311. MAR06133
   dehydroepiandrosterone sulfate [extracellular] + glutathionyl-leukotriene C4 [cytosol] + HCO3- [cytosol] ⇌ dehydroepiandrosterone sulfate [cytosol] + glutathionyl-leukotriene C4 [extracellular] + HCO3- [extracellular]
   Genes: Slco1b2
   Evidence: PMID 14579113, 11076396

312. MAR06134
   dehydroepiandrosterone sulfate [extracellular] + HCO3- [cytosol] + S-glutathionyl-2-4-dinitrobenzene [cytosol] ⇌ dehydroepiandrosterone sulfate [cytosol] + HCO3- [extracellular] + S-glutathionyl-2-4-dinitrobenzene [extracellular]
   Genes: Slco1b2
   Evidence: PMID 14579113, 11076396

313. MAR06135
   dehydroepiandrosterone sulfate [extracellular] + HCO3- [cytosol] + S-glutathionyl-ethacrynic acid [cytosol] ⇌ dehydroepiandrosterone sulfate [cytosol] + HCO3- [extracellular] + S-glutathionyl-ethacrynic acid [extracellular]
   Genes: Slco1b2
   Evidence: PMID 14579113, 11076396

314. MAR07951
   dehydroepiandrosterone sulfate [cytosol] ⇌ dehydroepiandrosterone sulfate [endoplasmic reticulum]

315. MAR06139
   glutathionyl-leukotriene C4 [cytosol] + HCO3- [cytosol] + LTD4 [extracellular] ⇌ glutathionyl-leukotriene C4 [extracellular] + HCO3- [extracellular] + LTD4 [cytosol]
   Genes: Slco1b2
   Evidence: PMID 14579113, 11076396

316. MAR06145
   glutathionyl-leukotriene C4 [cytosol] + HCO3- [cytosol] + thromboxane B2 [extracellular] ⇌ glutathionyl-leukotriene C4 [extracellular] + HCO3- [extracellular] + thromboxane B2 [cytosol]
   Genes: Slco1b2
   Evidence: PMID 14579113, 11076396

317. MAR06148
   glutathionyl-leukotriene C4 [cytosol] + HCO3- [cytosol] + leukotriene A4 [extracellular] ⇌ glutathionyl-leukotriene C4 [extracellular] + HCO3- [extracellular] + leukotriene A4 [cytosol]
   Genes: Slco1b2
   Evidence: PMID 14579113, 11076396

318. MAR06151
   glutathionyl-leukotriene C4 [cytosol] + HCO3- [cytosol] + leukotriene B4 [extracellular] ⇌ glutathionyl-leukotriene C4 [extracellular] + HCO3- [extracellular] + leukotriene B4 [cytosol]
   Genes: Slco1b2
   Evidence: PMID 14579113, 11076396

319. MAR06154
   glutathionyl-leukotriene C4 [cytosol] + HCO3- [cytosol] + leukotriene E4 [extracellular] ⇌ glutathionyl-leukotriene C4 [extracellular] + HCO3- [extracellular] + leukotriene E4 [cytosol]
   Genes: Slco1b2
   Evidence: PMID 14579113, 11076396

320. MAR06157
   glutathionyl-leukotriene C4 [cytosol] + HCO3- [cytosol] + leukotriene F4 [extracellular] ⇌ glutathionyl-leukotriene C4 [extracellular] + HCO3- [extracellular] + leukotriene F4 [cytosol]
   Genes: Slco1b2
   Evidence: PMID 14579113, 11076396

321. MAR06163
   glutathionyl-leukotriene C4 [cytosol] + HCO3- [cytosol] + prostaglandin A1 [extracellular] ⇌ glutathionyl-leukotriene C4 [extracellular] + HCO3- [extracellular] + prostaglandin A1 [cytosol]
   Genes: Slco1b2
   Evidence: PMID 14579113, 11076396

322. MAR06166
   glutathionyl-leukotriene C4 [cytosol] + HCO3- [cytosol] + prostaglandin A2 [extracellular] ⇌ glutathionyl-leukotriene C4 [extracellular] + HCO3- [extracellular] + prostaglandin A2 [cytosol]
   Genes: Slco1b2
   Evidence: PMID 14579113, 11076396

323. MAR06169
   glutathionyl-leukotriene C4 [cytosol] + HCO3- [cytosol] + prostaglandin B1 [extracellular] ⇌ glutathionyl-leukotriene C4 [extracellular] + HCO3- [extracellular] + prostaglandin B1 [cytosol]
   Genes: Slco1b2
   Evidence: PMID 14579113, 11076396

324. MAR06172
   glutathionyl-leukotriene C4 [cytosol] + HCO3- [cytosol] + prostaglandin B2 [extracellular] ⇌ glutathionyl-leukotriene C4 [extracellular] + HCO3- [extracellular] + prostaglandin B2 [cytosol]
   Genes: Slco1b2
   Evidence: PMID 14579113, 11076396

325. MAR06175
   glutathionyl-leukotriene C4 [cytosol] + HCO3- [cytosol] + prostaglandin C1 [extracellular] ⇌ glutathionyl-leukotriene C4 [extracellular] + HCO3- [extracellular] + prostaglandin C1 [cytosol]
   Genes: Slco1b2
   Evidence: PMID 14579113, 11076396

326. MAR06178
   glutathionyl-leukotriene C4 [cytosol] + HCO3- [cytosol] + prostaglandin C2 [extracellular] ⇌ glutathionyl-leukotriene C4 [extracellular] + HCO3- [extracellular] + prostaglandin C2 [cytosol]
   Genes: Slco1b2
   Evidence: PMID 14579113, 11076396

327. MAR06181
   glutathionyl-leukotriene C4 [cytosol] + HCO3- [cytosol] + prostaglandin D1 [extracellular] ⇌ glutathionyl-leukotriene C4 [extracellular] + HCO3- [extracellular] + prostaglandin D1 [cytosol]
   Genes: Slco1b2
   Evidence: PMID 14579113, 11076396

328. MAR06184
   glutathionyl-leukotriene C4 [cytosol] + HCO3- [cytosol] + prostaglandin D2 [extracellular] ⇌ glutathionyl-leukotriene C4 [extracellular] + HCO3- [extracellular] + prostaglandin D2 [cytosol]
   Genes: Slco1b2
   Evidence: PMID 14579113, 11076396

329. MAR06187
   glutathionyl-leukotriene C4 [cytosol] + HCO3- [cytosol] + prostaglandin D3 [extracellular] ⇌ glutathionyl-leukotriene C4 [extracellular] + HCO3- [extracellular] + prostaglandin D3 [cytosol]
   Genes: Slco1b2
   Evidence: PMID 14579113, 11076396

330. MAR06190
   glutathionyl-leukotriene C4 [cytosol] + HCO3- [cytosol] + prostaglandin E1 [extracellular] ⇌ glutathionyl-leukotriene C4 [extracellular] + HCO3- [extracellular] + prostaglandin E1 [cytosol]
   Genes: Slco1b2
   Evidence: PMID 14579113, 11076396

331. MAR06193
   glutathionyl-leukotriene C4 [cytosol] + HCO3- [cytosol] + prostaglandin E3 [extracellular] ⇌ glutathionyl-leukotriene C4 [extracellular] + HCO3- [extracellular] + prostaglandin E3 [cytosol]
   Genes: Slco1b2
   Evidence: PMID 14579113, 11076396

332. MAR06196
   glutathionyl-leukotriene C4 [cytosol] + HCO3- [cytosol] + prostaglandin F1alpha [extracellular] ⇌ glutathionyl-leukotriene C4 [extracellular] + HCO3- [extracellular] + prostaglandin F1alpha [cytosol]
   Genes: Slco1b2
   Evidence: PMID 14579113, 11076396

333. MAR06199
   glutathionyl-leukotriene C4 [cytosol] + HCO3- [cytosol] + prostaglandin F2alpha [extracellular] ⇌ glutathionyl-leukotriene C4 [extracellular] + HCO3- [extracellular] + prostaglandin F2alpha [cytosol]
   Genes: Slco1b2
   Evidence: PMID 14579113, 11076396

334. MAR06202
   glutathionyl-leukotriene C4 [cytosol] + HCO3- [cytosol] + prostaglandin F2beta [extracellular] ⇌ glutathionyl-leukotriene C4 [extracellular] + HCO3- [extracellular] + prostaglandin F2beta [cytosol]
   Genes: Slco1b2
   Evidence: PMID 14579113, 11076396

Subsystem: Transport reactions